One subsystem of Stanieria-Cyanosphaera (paromita98/RECONSTRUCTION-OF-GENOME-SCALE-METABOLIC-MODEL), a genome-scale metabolic model of Stanieria cyanosphaera: 3 reactions and 4 genes.

1. 4-hydroxybenzaldehyde:NAD+ oxidoreductase, EC 1.2.1.28
   H2O + NAD + p-Hydroxybenzaldehyde <=> 2 H+ + NADH + 4-Hydroxybenzoate  (cytosol)
   Genes: NC_019748_1_2866411_2867820

2. 4-hydroxybenzoate,NADPH:oxygen oxidoreductase (3-hydroxylating), EC 1.14.13.2
   H+ + O2 + NADPH + 4-Hydroxybenzoate => H2O + NADP + Protocatechuate  (cytosol)
   Genes: NC_019748_1_1973224_1971893 or NC_019748_1_4102347_4101025 or NC_019748_1_519706_520959

3. 3-hydroxybenzaldehyde:NAD+ oxidoreductase, EC 1.2.1.28
   H2O + NAD + 3-Hydroxybenzaldehyde <=> 2 H+ + NADH + 3-Hydroxybenzoate  (cytosol)
   Genes: NC_019748_1_2866411_2867820

Genes: NC_019748_1_2866411_2867820, NC_019748_1_1973224_1971893, NC_019748_1_4102347_4101025, NC_019748_1_519706_520959

Subsystem: 4-hydroxymandelate degradation